Cardiolipin Biosynthesis CL(20:2(11Z,14Z)/18:4(6Z,9Z,12Z,15Z)/22:5(7Z,10Z,13Z,16Z,19Z)/20:5(5Z,8Z,11Z,14Z,17Z)) (SMP0244060)

Organism: Homo sapiens
Category: Metabolite Pathway / Metabolic

Reactions among these elements:
1. Dihydroxyacetone phosphate + NADH => Glycerol 3-phosphate + NAD; catalyst: Glycerol-3-phosphate dehydrogenase [NAD(+)], cytoplasmic (GPD1)
2. Eicosadienoyl-CoA + Glycerol 3-phosphate => Coenzyme A + LysoPA(20:2(11Z,14Z)/0:0); catalyst: Glycerol-3-phosphate acyltransferase (GPAM)

Proteins:
Glycerol-3-phosphate dehydrogenase [NAD(+)], cytoplasmic (GPD1, P21695); 1-Acyl-sn-glycerol-3-phosphate acyltransferase epsilon (AGPAT5, Q9NUQ2); Phosphatidate cytidylyltransferase 2 (CDS2, O95674); CDP-diacylglycerol--glycerol-3-phosphate 3-phosphatidyltransferase, mitochondrial (PGS1, Q32NB8); Phosphatidylglycerophosphatase and protein-tyrosine phosphatase 1 (PTPMT1, Q8WUK0); Cardiolipin synthase (CRLS1, Q9UJA2); Glycerol-3-phosphate acyltransferase

Genes in the diagram:
GPAM

Metabolites:
Coenzyme A; Cytidine monophosphate; Cytidine triphosphate; Dihydroxyacetone phosphate; Eicosadienoyl-CoA; Glycerol 3-phosphate; Hydrogen Ion; LysoPA(20:2(11Z,14Z)/0:0); NAD; NADH; PA(20:2(11Z,14Z)/18:4(6Z,9Z,12Z,15Z)); PG(16:0/16:0); Phosphate; Pyrophosphate; Stearidonoyl-CoA; Water

Summary:
Cardiolipin (CL) is an important component of the inner mitochondrial membrane where it constitutes about 20% of the total lipid composition. It is essential for the optimal function of numerous enzymes that are involved in mitochondrial energy metabolism (Wikipedia). Cardiolipin biosynthesis occurs mainly in the mitochondria, but there also exists an alternative synthesis route for CDP-diacylglycerol that takes place in the endoplasmic reticulum. This second route may supplement this pathway. All membrane-localized enzymes are coloured dark green in the image. First, dihydroxyacetone phosphate (or glycerone phosphate) from glycolysis is used by the cytosolic enzyme glycerol-3-phosphate dehydrogenase [NAD(+)] to synthesize sn-glycerol 3-phosphate. Second, the mitochondrial outer membrane enzyme glycerol-3-phosphate acyltransferase esterifies an acyl-group to the sn-1 position of sn-glycerol 3-phosphate to form 1-acyl-sn-glycerol 3-phosphate (lysophosphatidic acid or LPA). Third, the enzyme 1-acyl-sn-glycerol-3-phosphate acyltransferase converts LPA into phosphatidic acid (PA or 1,2-diacyl-sn-glycerol 3-phosphate) by esterifying an acyl-group to the sn-2 position of the glycerol backbone. PA is then transferred to the inner mitochondrial membrane to continue cardiolipin synthesis. Fourth, magnesium-dependent phosphatidate cytidylyltransferase catalyzes the conversion of PA into CDP-diacylglycerol. Fifth, CDP-diacylglycerol--glycerol-3-phosphate 3-phosphatidyltransferase synthesizes phosphatidylglycerophosphate (PGP). Sixth, phosphatidylglycerophosphatase and protein-tyrosine phosphatase dephosphorylates PGP to form phosphatidylglycerol (PG). Last, cardiolipin synthase catalyzes the synthesis of cardiolipin by transferring a phosphatidyl group from a second CDP-diacylglycerol to PG. It requires a divalent metal cation cofactor.

References:
PMID 16678169, PMID 21173190, PMID 22409430, PMID 18238778, PMID 16460752, PMID 24549054, PMID 7772607, PMID 14702039, PMID 17974005